A KEGG organism pathway
Organism: Deinococcus sp. D7000 (Prokaryotes > Bacteria > Deinococcota > Deinococcus)
Derived from the reference map by orthology, which does not show that the pathway is active here.
Only part of this genome's gene assignments is listed here. (part 1 of 2)

Reaction sequence 1
1. Pyruvate <=> (S)-2-Acetolactate. (S)-2-Acetolactate + CO2 <=> 2 Pyruvate (R00226, EC 2.2.1.6). Catalysed by acetolactate synthase I/II/III large subunit: ilvB (HLB42_06965); acetolactate synthase I/III small subunit: ilvN (HLB42_06960).
2. (S)-2-Acetolactate <=> 3-Hydroxy-3-methyl-2-oxobutanoic acid (R05071, EC 1.1.1.86). Catalysed by ketol-acid reductoisomerase: ilvC (HLB42_06955).
3. 3-Hydroxy-3-methyl-2-oxobutanoic acid <=> (R)-2,3-Dihydroxy-3-methylbutanoate. (R)-2,3-Dihydroxy-3-methylbutanoate + NADP+ <=> 3-Hydroxy-3-methyl-2-oxobutanoic acid + NADPH + H+ (R04440, EC 1.1.1.86). Catalysed by ketol-acid reductoisomerase: ilvC.
  Alternative to steps 2-3: (S)-2-Acetolactate => (R)-2,3-Dihydroxy-3-methylbutanoate. (R)-2,3-Dihydroxy-3-methylbutanoate + NADP+ <=> (S)-2-Acetolactate + NADPH + H+ (R04439, EC 1.1.1.86). Catalysed by ketol-acid reductoisomerase: ilvC.
4. (R)-2,3-Dihydroxy-3-methylbutanoate <=> 3-Methyl-2-oxobutanoic acid. (R)-2,3-Dihydroxy-3-methylbutanoate <=> 3-Methyl-2-oxobutanoic acid + H2O (R04441, EC 4.2.1.9). Catalysed by dihydroxy-acid dehydratase: ilvD (HLB42_02825).
5. 3-Methyl-2-oxobutanoic acid <=> L-Valine. L-Valine + 2-Oxoglutarate <=> 3-Methyl-2-oxobutanoic acid + L-Glutamate (R01214, EC 2.6.1.42). Catalysed by branched-chain amino acid aminotransferase: HLB42_06420.
6. New starting compound: 2-Oxobutanoate <=> (S)-2-Aceto-2-hydroxybutanoate. Pyruvate + 2-Oxobutanoate <=> (S)-2-Aceto-2-hydroxybutanoate + CO2 (R08648, EC 2.2.1.6). Catalysed by acetolactate synthase I/II/III large subunit: ilvB; acetolactate synthase I/III small subunit: ilvN.
7. (S)-2-Aceto-2-hydroxybutanoate <=> (R)-3-Hydroxy-3-methyl-2-oxopentanoate (R05069, EC 1.1.1.86). Catalysed by ketol-acid reductoisomerase: ilvC.
8. (R)-3-Hydroxy-3-methyl-2-oxopentanoate <=> (R)-2,3-Dihydroxy-3-methylpentanoate. (R)-2,3-Dihydroxy-3-methylpentanoate + NADP+ <=> (R)-3-Hydroxy-3-methyl-2-oxopentanoate + NADPH + H+ (R05068, EC 1.1.1.86). Catalysed by ketol-acid reductoisomerase: ilvC.
9. (R)-2,3-Dihydroxy-3-methylpentanoate <=> (S)-3-Methyl-2-oxopentanoic acid. (R)-2,3-Dihydroxy-3-methylpentanoate <=> (S)-3-Methyl-2-oxopentanoic acid + H2O (R05070, EC 4.2.1.9). Catalysed by dihydroxy-acid dehydratase: ilvD.
10. (S)-3-Methyl-2-oxopentanoic acid <=> L-Isoleucine. L-Isoleucine + 2-Oxoglutarate <=> (S)-3-Methyl-2-oxopentanoic acid + L-Glutamate (R02199, EC 2.6.1.42). Catalysed by branched-chain amino acid aminotransferase: HLB42_06420.

Reaction sequence 2
1. 5-Phospho-alpha-D-ribose 1-diphosphate <=> 1-(5-Phospho-D-ribosyl)-ATP. 1-(5-Phospho-D-ribosyl)-ATP + Diphosphate <=> ATP + 5-Phospho-alpha-D-ribose 1-diphosphate (R01071, EC 2.4.2.17). Catalysed by ATP phosphoribosyltransferase: HLB42_04785.
2. 1-(5-Phospho-D-ribosyl)-ATP <=> Phosphoribosyl-AMP. 1-(5-Phospho-D-ribosyl)-ATP + H2O <=> Phosphoribosyl-AMP + Diphosphate (R04035, EC 3.6.1.31). Catalysed by phosphoribosyl-AMP cyclohydrolase / phosphoribosyl-ATP pyrophosphohydrolase: HLB42_01295.
3. Phosphoribosyl-AMP <=> 5-(5-Phospho-D-ribosylaminoformimino)-1-(5-phosphoribosyl)-imidazole-4-carboxamide. Phosphoribosyl-AMP + H2O <=> 5-(5-Phospho-D-ribosylaminoformimino)-1-(5-phosphoribosyl)-imidazole-4-carboxamide (R04037, EC 3.5.4.19). Catalysed by phosphoribosyl-AMP cyclohydrolase / phosphoribosyl-ATP pyrophosphohydrolase: HLB42_01295.
4. 5-(5-Phospho-D-ribosylaminoformimino)-1-(5-phosphoribosyl)-imidazole-4-carboxamide <=> N-(5'-Phospho-D-1'-ribulosylformimino)-5-amino-1-(5''-phospho-D-ribosyl)-4-imidazolecarboxamide (R04640, EC 5.3.1.16). Catalysed by phosphoribosylformimino-5-aminoimidazole carboxamide ribotide isomerase: hisA (HLB42_08090).
5. N-(5'-Phospho-D-1'-ribulosylformimino)-5-amino-1-(5''-phospho-D-ribosyl)-4-imidazolecarboxamide <=> D-erythro-1-(Imidazol-4-yl)glycerol 3-phosphate. N-(5'-Phospho-D-1'-ribulosylformimino)-5-amino-1-(5''-phospho-D-ribosyl)-4-imidazolecarboxamide + L-Glutamine <=> D-erythro-1-(Imidazol-4-yl)glycerol 3-phosphate + 1-(5'-Phosphoribosyl)-5-amino-4-imidazolecarboxamide + L-Glutamate (R04558, EC 4.3.2.10). Catalysed by imidazole glycerol-phosphate synthase subunit HisF: hisF (HLB42_01300); imidazole glycerol-phosphate synthase subunit HisH: hisH (HLB42_06415).
6. D-erythro-1-(Imidazol-4-yl)glycerol 3-phosphate <=> 3-(Imidazol-4-yl)-2-oxopropyl phosphate. D-erythro-1-(Imidazol-4-yl)glycerol 3-phosphate <=> 3-(Imidazol-4-yl)-2-oxopropyl phosphate + H2O (R03457, EC 4.2.1.19). Catalysed by imidazoleglycerol-phosphate dehydratase: hisB (HLB42_06410).
7. 3-(Imidazol-4-yl)-2-oxopropyl phosphate <=> L-Histidinol phosphate. L-Histidinol phosphate + 2-Oxoglutarate <=> 3-(Imidazol-4-yl)-2-oxopropyl phosphate + L-Glutamate (R03243, EC 2.6.1.9). Catalysed by histidinol-phosphate aminotransferase: HLB42_04940, HLB42_17930.
8. L-Histidinol phosphate <=> L-Histidinol. L-Histidinol phosphate + H2O <=> L-Histidinol + Orthophosphate (R03013, EC 3.1.3.15). Catalysed by histidinol-phosphatase (PHP family): HLB42_02730.
9. L-Histidinol <=> L-Histidinal. L-Histidinol + NAD+ <=> L-Histidinal + NADH + H+ (R03012, EC 1.1.1.23). Catalysed by histidinol dehydrogenase: hisD (HLB42_01355).
10. L-Histidinal <=> L-Histidine. L-Histidinal + H2O + NAD+ <=> L-Histidine + NADH + H+ (R01163, EC 1.1.1.23). Catalysed by histidinol dehydrogenase: hisD.

Reaction sequence 3
1. D-Glyceraldehyde 3-phosphate + Pyruvate <=> 1-Deoxy-D-xylulose 5-phosphate. Pyruvate + D-Glyceraldehyde 3-phosphate <=> 1-Deoxy-D-xylulose 5-phosphate + CO2 (R05636, EC 2.2.1.7). Catalysed by 1-deoxy-D-xylulose-5-phosphate synthase: HLB42_03390.
2. 1-Deoxy-D-xylulose 5-phosphate <=> 2-C-Methyl-D-erythritol 4-phosphate. 2-C-Methyl-D-erythritol 4-phosphate + NADP+ <=> 1-Deoxy-D-xylulose 5-phosphate + NADPH + H+ (R05688, EC 1.1.1.267). Catalysed by 1-deoxy-D-xylulose-5-phosphate reductoisomerase: HLB42_10295.
3. 2-C-Methyl-D-erythritol 4-phosphate <=> 4-(Cytidine 5'-diphospho)-2-C-methyl-D-erythritol. 2-C-Methyl-D-erythritol 4-phosphate + CTP <=> 4-(Cytidine 5'-diphospho)-2-C-methyl-D-erythritol + Diphosphate (R05633, EC 2.7.7.60). Catalysed by 2-C-methyl-D-erythritol 4-phosphate cytidylyltransferase: ispD (HLB42_06875).
4. 4-(Cytidine 5'-diphospho)-2-C-methyl-D-erythritol <=> 2-Phospho-4-(cytidine 5'-diphospho)-2-C-methyl-D-erythritol. 4-(Cytidine 5'-diphospho)-2-C-methyl-D-erythritol + ATP <=> 2-Phospho-4-(cytidine 5'-diphospho)-2-C-methyl-D-erythritol + ADP (R05634, EC 2.7.1.148). Catalysed by 4-diphosphocytidyl-2-C-methyl-D-erythritol kinase: HLB42_06880.
5. 2-Phospho-4-(cytidine 5'-diphospho)-2-C-methyl-D-erythritol <=> 2-C-Methyl-D-erythritol 2,4-cyclodiphosphate. 2-Phospho-4-(cytidine 5'-diphospho)-2-C-methyl-D-erythritol <=> 2-C-Methyl-D-erythritol 2,4-cyclodiphosphate + CMP (R05637, EC 4.6.1.12). Catalysed by 2-C-methyl-D-erythritol 2,4-cyclodiphosphate synthase: ispF (HLB42_15405).
6. 2-C-Methyl-D-erythritol 2,4-cyclodiphosphate <=> 1-Hydroxy-2-methyl-2-butenyl 4-diphosphate. 2-C-Methyl-D-erythritol 2,4-cyclodiphosphate + 2 Reduced ferredoxin <=> 1-Hydroxy-2-methyl-2-butenyl 4-diphosphate + H2O + 2 Oxidized ferredoxin (R08689, EC 1.17.7.1). Catalysed by (E)-4-hydroxy-3-methylbut-2-enyl-diphosphate synthase: ispG (HLB42_06190). Alternatively: 1-Hydroxy-2-methyl-2-butenyl 4-diphosphate + H2O + Oxidized flavodoxin <=> 2-C-Methyl-D-erythritol 2,4-cyclodiphosphate + Reduced flavodoxin (R10859, EC 1.17.7.3). Catalysed by (E)-4-hydroxy-3-methylbut-2-enyl-diphosphate synthase: ispG.
7. 1-Hydroxy-2-methyl-2-butenyl 4-diphosphate <=> Isopentenyl diphosphate. 1-Hydroxy-2-methyl-2-butenyl 4-diphosphate + 2 Reduced ferredoxin + 2 H+ <=> Isopentenyl diphosphate + 2 Oxidized ferredoxin + H2O (R05884, EC 1.17.7.4). Catalysed by 4-hydroxy-3-methylbut-2-en-1-yl diphosphate reductase: ispH (HLB42_04120).
8. Isopentenyl diphosphate <=> Dimethylallyl diphosphate (R01123, EC 5.3.3.2). Catalysed by isopentenyl-diphosphate Delta-isomerase: HLB42_03455.

Reaction sequence 4
1. Chorismate <=> Anthranilate. Chorismate + Ammonia <=> Anthranilate + Pyruvate + H2O (R00985, EC 4.1.3.27). Catalysed by anthranilate synthase component I: trpE (HLB42_02455); anthranilate synthase component II: HLB42_02465. Alternatively: Chorismate + L-Glutamine <=> Anthranilate + Pyruvate + L-Glutamate (R00986, EC 4.1.3.27). Catalysed by anthranilate synthase component I: trpE; anthranilate synthase component II: HLB42_02465.
2. Anthranilate <=> N-(5-Phospho-D-ribosyl)anthranilate. N-(5-Phospho-D-ribosyl)anthranilate + Diphosphate <=> Anthranilate + 5-Phospho-alpha-D-ribose 1-diphosphate (R01073, EC 2.4.2.18). Catalysed by anthranilate phosphoribosyltransferase: trpD (HLB42_02470).
3. N-(5-Phospho-D-ribosyl)anthranilate <=> 1-(2-Carboxyphenylamino)-1-deoxy-D-ribulose 5-phosphate (R03509, EC 5.3.1.24). Catalysed by phosphoribosylanthranilate isomerase: HLB42_14615.
4. 1-(2-Carboxyphenylamino)-1-deoxy-D-ribulose 5-phosphate <=> Indoleglycerol phosphate. 1-(2-Carboxyphenylamino)-1-deoxy-D-ribulose 5-phosphate <=> Indoleglycerol phosphate + CO2 + H2O (R03508, EC 4.1.1.48). Catalysed by indole-3-glycerol phosphate synthase: trpC (HLB42_02835).
5. Indoleglycerol phosphate <=> L-Tryptophan. L-Serine + Indoleglycerol phosphate <=> L-Tryptophan + D-Glyceraldehyde 3-phosphate + H2O (R02722, EC 4.2.1.20). Catalysed by tryptophan synthase alpha chain: HLB42_11465; tryptophan synthase beta chain: trpB (HLB42_11470).

Reaction sequence 5
1. Acetyl-CoA + Oxaloacetate <=> Citrate. Citrate + CoA <=> Acetyl-CoA + H2O + Oxaloacetate (R00351, EC 2.3.3.1, 2.3.3.3, 2.3.3.5). Catalysed by citrate synthase: HLB42_14910; 2-methylcitrate synthase: HLB42_12835; citrate (Re)-synthase: HLB42_14905.
2. Citrate <=> cis-Aconitate. Citrate <=> cis-Aconitate + H2O (R01325, EC 4.2.1.3). Catalysed by aconitate hydratase A / 2-methylisocitrate dehydratase: acnA (HLB42_12205).
3. cis-Aconitate <=> Isocitrate. Isocitrate <=> cis-Aconitate + H2O (R01900, EC 4.2.1.3). Catalysed by aconitate hydratase A / 2-methylisocitrate dehydratase: acnA.
4. Isocitrate <=> Glyoxylate. Isocitrate <=> Succinate + Glyoxylate (R00479, EC 4.1.3.1). Catalysed by isocitrate/methylisocitrate lyase: aceA (HLB42_13570).
5. Acetyl-CoA + Glyoxylate <=> (S)-Malate. (S)-Malate + CoA <=> Acetyl-CoA + H2O + Glyoxylate (R00472, EC 2.3.3.9). Catalysed by malate synthase: aceB (HLB42_16550), HLB42_16560.
6. (S)-Malate <=> Oxaloacetate. (S)-Malate + NAD+ <=> Oxaloacetate + NADH + H+ (R00342, EC 1.1.1.37). Catalysed by malate dehydrogenase: HLB42_14930.

Reaction sequence 6
1. L-Aspartate <=> 4-Phospho-L-aspartate. ATP + L-Aspartate <=> ADP + 4-Phospho-L-aspartate (R00480, EC 2.7.2.4). Catalysed by aspartate kinase: HLB42_08355.
2. 4-Phospho-L-aspartate <=> L-Aspartate 4-semialdehyde. L-Aspartate 4-semialdehyde + Orthophosphate + NADP+ <=> 4-Phospho-L-aspartate + NADPH + H+ (R02291, EC 1.2.1.11). Catalysed by aspartate-semialdehyde dehydrogenase: HLB42_00315.
3. L-Aspartate 4-semialdehyde <=> L-Homoserine. L-Homoserine + NAD+ <=> L-Aspartate 4-semialdehyde + NADH + H+ (R01773, EC 1.1.1.3). Catalysed by homoserine dehydrogenase: HLB42_16240. Alternatively: L-Homoserine + NADP+ <=> L-Aspartate 4-semialdehyde + NADPH + H+ (R01775, EC 1.1.1.3). Catalysed by homoserine dehydrogenase: HLB42_16240.
4. L-Homoserine <=> O-Phospho-L-homoserine. ATP + L-Homoserine <=> ADP + O-Phospho-L-homoserine (R01771, EC 2.7.1.39). Catalysed by homoserine kinase: HLB42_15975; homoserine kinase type II: HLB42_17345.
5. O-Phospho-L-homoserine <=> L-Threonine. O-Phospho-L-homoserine + H2O <=> L-Threonine + Orthophosphate (R01466, EC 4.2.3.1). Catalysed by threonine synthase: HLB42_01520.

Reaction sequence 7 (genes listed for only part of it)
1. Geranylgeranyl diphosphate <=> Prephytoene diphosphate. 2 Geranylgeranyl diphosphate <=> Diphosphate + Prephytoene diphosphate (R02065, EC 2.5.1.32). Catalysed by 15-cis-phytoene synthase: HLB42_03935.
2. Prephytoene diphosphate <=> 15-cis-Phytoene. Prephytoene diphosphate <=> Diphosphate + 15-cis-Phytoene (R04218, EC 2.5.1.32). Catalysed by 15-cis-phytoene synthase: HLB42_03935.
3. 15-cis-Phytoene <=> 15,9'-dicis-Phytofluene. Reaction R09653.
4. 15,9'-dicis-Phytofluene <=> 9,15,9'-tricis-zeta-Carotene. Reaction R09654.
5. 9,15,9'-tricis-zeta-Carotene <=> 9,9'-dicis-zeta-Carotene. Reaction R09655.
6. 9,9'-dicis-zeta-Carotene <=> 7,9,9'-tricis-Neurosporene. Reaction R09656.
7. 7,9,9'-tricis-Neurosporene <=> 7,9,7',9'-tetracis-Lycopene. Reaction R09658.
8. 7,9,7',9'-tetracis-Lycopene <=> Lycopene. Reaction R07512.
9. From the product of step 2: 15-cis-Phytoene <=> all-trans-Phytofluene. 15-cis-Phytoene + Acceptor <=> all-trans-Phytofluene + Reduced acceptor (R09692, EC 1.3.99.28, 1.3.99.29, 1.3.99.31). Catalysed by phytoene desaturase: crtI (HLB42_06225).
10. all-trans-Phytofluene <=> all-trans-zeta-Carotene. all-trans-Phytofluene + Acceptor <=> all-trans-zeta-Carotene + Reduced acceptor (R04787, EC 1.3.99.28, 1.3.99.29, 1.3.99.31). Catalysed by phytoene desaturase: crtI.
11. all-trans-zeta-Carotene <=> all-trans-Neurosporene. all-trans-zeta-Carotene + Reduced acceptor + Oxygen <=> all-trans-Neurosporene + 2 H2O + Acceptor (R04798, EC 1.3.99.26, 1.3.99.28, 1.3.99.31). Catalysed by phytoene desaturase: crtI.
12. all-trans-Neurosporene <=> Lycopene. all-trans-Neurosporene + Reduced acceptor + Oxygen <=> Lycopene + Acceptor + 2 H2O (R04800, EC 1.3.99.26, 1.3.99.31). Catalysed by phytoene desaturase: crtI.

Reaction sequence 8
1. 3-Methyl-2-oxobutanoic acid + Acetyl-CoA <=> alpha-Isopropylmalate. alpha-Isopropylmalate + CoA <=> Acetyl-CoA + 3-Methyl-2-oxobutanoic acid + H2O (R01213, EC 2.3.3.13). Catalysed by 2-isopropylmalate synthase: HLB42_05970.
2. alpha-Isopropylmalate <=> (2R,3S)-3-Isopropylmalate. alpha-Isopropylmalate <=> 2-Isopropylmaleate + H2O (R03968, EC 4.2.1.33). Catalysed by 3-isopropylmalate/(R)-2-methylmalate dehydratase large subunit: HLB42_08610; 3-isopropylmalate/(R)-2-methylmalate dehydratase small subunit: HLB42_05130. Then: (2R,3S)-3-Isopropylmalate <=> 2-Isopropylmaleate + H2O (R04001, EC 4.2.1.33). Catalysed by 3-isopropylmalate/(R)-2-methylmalate dehydratase large subunit: HLB42_08610; 3-isopropylmalate/(R)-2-methylmalate dehydratase small subunit: HLB42_05130.
3. (2R,3S)-3-Isopropylmalate => 4-Methyl-2-oxopentanoate. (2R,3S)-3-Isopropylmalate + NAD+ <=> (2S)-2-Isopropyl-3-oxosuccinate + NADH + H+ (R04426, EC 1.1.1.85). Catalysed by 3-isopropylmalate dehydrogenase: leuB (HLB42_05135). Then: 4-Methyl-2-oxopentanoate + CO2 <=> (2S)-2-Isopropyl-3-oxosuccinate (R01652). Non-enzymatic.

Reaction sequence 9
1. D-Glucose 1-phosphate <=> dTDP-glucose. dTTP + D-Glucose 1-phosphate <=> Diphosphate + dTDP-glucose (R02328, EC 2.7.7.24). Catalysed by glucose-1-phosphate thymidylyltransferase: rfbA (HLB42_12540), HLB42_13235.
2. dTDP-glucose <=> dTDP-4-oxo-6-deoxy-D-glucose. dTDP-glucose <=> dTDP-4-oxo-6-deoxy-D-glucose + H2O (R06513, EC 4.2.1.46). Catalysed by dTDP-glucose 4,6-dehydratase: rfbB (HLB42_12535).
3. dTDP-4-oxo-6-deoxy-D-glucose <=> dTDP-4-dehydro-beta-L-rhamnose (R06514, EC 5.1.3.13). Catalysed by dTDP-4-dehydrorhamnose 3,5-epimerase: HLB42_12545.
4. dTDP-4-dehydro-beta-L-rhamnose <=> dTDP-L-rhamnose. dTDP-L-rhamnose + NADP+ <=> dTDP-4-dehydro-beta-L-rhamnose + NADPH + H+ (R02777, EC 1.1.1.133). Catalysed by dTDP-4-dehydrorhamnose reductase: HLB42_12530.

Reaction sequence 10
1. Dimethylallyl diphosphate + Isopentenyl diphosphate <=> Geranyl diphosphate. Dimethylallyl diphosphate + Isopentenyl diphosphate <=> Diphosphate + Geranyl diphosphate (R01658, EC 2.5.1.1). Catalysed by geranylgeranyl diphosphate synthase, type II: HLB42_06110.
2. Geranyl diphosphate + Isopentenyl diphosphate <=> trans,trans-Farnesyl diphosphate. Geranyl diphosphate + Isopentenyl diphosphate <=> Diphosphate + trans,trans-Farnesyl diphosphate (R02003, EC 2.5.1.10). Catalysed by geranylgeranyl diphosphate synthase, type II: HLB42_06110.
3. trans,trans-Farnesyl diphosphate + Isopentenyl diphosphate <=> Geranylgeranyl diphosphate. trans,trans-Farnesyl diphosphate + Isopentenyl diphosphate <=> Diphosphate + Geranylgeranyl diphosphate (R02061, EC 2.5.1.29). Catalysed by geranylgeranyl diphosphate synthase, type II: HLB42_06110.

Reaction sequence 11 (genes listed for only part of it)
1. L-Glutamate <=> L-Glutamyl-tRNA(Glu). tRNA(Glu) + L-Glutamate + ATP <=> L-Glutamyl-tRNA(Glu) + Diphosphate + AMP (R05578, EC 6.1.1.17). Catalysed by glutamyl-tRNA synthetase: HLB42_05395, gluQ (HLB42_11475).
2. L-Glutamyl-tRNA(Glu) <=> (S)-4-Amino-5-oxopentanoate. L-Glutamyl-tRNA(Glu) + NADPH + H+ <=> (S)-4-Amino-5-oxopentanoate + tRNA(Glu) + NADP+ (R04109, EC 1.2.1.70). Catalysed by glutamyl-tRNA reductase: HLB42_10905.
3. (S)-4-Amino-5-oxopentanoate <=> 5-Aminolevulinate. 5-Aminolevulinate <=> (S)-4-Amino-5-oxopentanoate (R02272, EC 5.4.3.8). Catalysed by glutamate-1-semialdehyde 2,1-aminomutase: hemL (HLB42_02115).
4. 5-Aminolevulinate <=> Porphobilinogen. 2 5-Aminolevulinate <=> Porphobilinogen + 2 H2O (R00036, EC 4.2.1.24). Catalysed by porphobilinogen synthase: hemB (HLB42_06630).
5. Porphobilinogen <=> Hydroxymethylbilane. 4 Porphobilinogen + H2O <=> Hydroxymethylbilane + 4 Ammonia (R00084, EC 2.5.1.61). Catalysed by hydroxymethylbilane synthase: hemC (HLB42_04545).
6. Hydroxymethylbilane <=> Uroporphyrinogen III. Hydroxymethylbilane <=> Uroporphyrinogen III + H2O (R03165, EC 4.2.1.75). Catalysed by uroporphyrinogen III methyltransferase / synthase: cobA (HLB42_10410).
7. Uroporphyrinogen III <=> Coproporphyrinogen III. Reaction R03197.
8. Coproporphyrinogen III <=> Protoporphyrinogen IX. Coproporphyrinogen III + 2 S-Adenosyl-L-methionine <=> Protoporphyrinogen IX + 2 CO2 + 2 L-Methionine + 2 5'-Deoxyadenosine (R06895, EC 1.3.98.3). Catalysed by oxygen-independent coproporphyrinogen III oxidase: HLB42_11625.
9. Protoporphyrinogen IX => Protoporphyrin. Reaction R03222 or R09489 or R12605.
10. Protoporphyrin <=> Heme. Reaction R00310.

Reaction sequence 12 (genes listed for only part of it)
1. L-Glutamyl-tRNA(Glu) <=> (S)-4-Amino-5-oxopentanoate. Reaction R04109 (HLB42_10905), as in step 2 of reaction sequence 11.
2. (S)-4-Amino-5-oxopentanoate <=> 5-Aminolevulinate. Reaction R02272 (hemL), as in step 3 of reaction sequence 11.
3. 5-Aminolevulinate <=> Porphobilinogen. Reaction R00036 (hemB), as in step 4 of reaction sequence 11.
4. Porphobilinogen <=> Hydroxymethylbilane. Reaction R00084 (hemC), as in step 5 of reaction sequence 11.
5. Hydroxymethylbilane <=> Uroporphyrinogen III. Reaction R03165 (cobA), as in step 6 of reaction sequence 11.
6. Uroporphyrinogen III <=> Precorrin 2. 2 S-Adenosyl-L-methionine + Uroporphyrinogen III <=> 2 S-Adenosyl-L-homocysteine + Precorrin 2 (R03194, EC 2.1.1.107). Catalysed by uroporphyrinogen III methyltransferase / synthase: cobA.
7. Precorrin 2 <=> Sirohydrochlorin. Precorrin 2 + NAD+ <=> Sirohydrochlorin + NADH + H+ (R03947, EC 1.3.1.76). Catalysed by precorrin-2 dehydrogenase: HLB42_10910.
8. Sirohydrochlorin <=> Siroheme. Reaction R02864.

Reaction sequence 13 (genes listed for only part of it)
1. Phosphoenolpyruvate + D-Erythrose 4-phosphate <=> 2-Dehydro-3-deoxy-D-arabino-heptonate 7-phosphate. Phosphoenolpyruvate + D-Erythrose 4-phosphate + H2O <=> 2-Dehydro-3-deoxy-D-arabino-heptonate 7-phosphate + Orthophosphate (R01826, EC 2.5.1.54). Catalysed by 3-deoxy-7-phosphoheptulonate synthase: HLB42_03610; 3-deoxy-7-phosphoheptulonate synthase / chorismate mutase: HLB42_07225.
2. 2-Dehydro-3-deoxy-D-arabino-heptonate 7-phosphate <=> 3-Dehydroquinate. 2-Dehydro-3-deoxy-D-arabino-heptonate 7-phosphate <=> 3-Dehydroquinate + Orthophosphate (R03083, EC 4.2.3.4). Catalysed by 3-dehydroquinate synthase: HLB42_00190, aroB (HLB42_05315).
3. 3-Dehydroquinate <=> 3-Dehydroshikimate. 3-Dehydroquinate <=> 3-Dehydroshikimate + H2O (R03084, EC 4.2.1.10). Catalysed by 3-dehydroquinate dehydratase II: aroQ (HLB42_05300).
4. 3-Dehydroshikimate <=> Shikimate. Reaction R02413.
5. Shikimate <=> Shikimate 3-phosphate. ATP + Shikimate <=> ADP + Shikimate 3-phosphate (R02412, EC 2.7.1.71). Catalysed by shikimate kinase: HLB42_05320.
6. Shikimate 3-phosphate <=> 5-O-(1-Carboxyvinyl)-3-phosphoshikimate. Phosphoenolpyruvate + Shikimate 3-phosphate <=> Orthophosphate + 5-O-(1-Carboxyvinyl)-3-phosphoshikimate (R03460, EC 2.5.1.19). Catalysed by 3-phosphoshikimate 1-carboxyvinyltransferase: aroA (HLB42_06530).
7. 5-O-(1-Carboxyvinyl)-3-phosphoshikimate <=> Chorismate. 5-O-(1-Carboxyvinyl)-3-phosphoshikimate <=> Chorismate + Orthophosphate (R01714, EC 4.2.3.5). Catalysed by chorismate synthase: HLB42_04985, aroC (HLB42_05325).

Reaction sequence 14 (genes listed for only part of it)
1. D-Ribulose 1,5-bisphosphate <=> 2-Phosphoglycolate + 3-Phospho-D-glycerate. Reaction R03140.
2. 2-Phosphoglycolate <=> Glycolate. Reaction R01334.
3. Glycolate + Oxygen <=> Glyoxylate + Hydrogen peroxide (R00475, EC 1.1.3.15). Catalysed by glycolate dehydrogenase FAD-linked subunit: HLB42_04815; glycolate dehydrogenase iron-sulfur subunit: glcF (HLB42_04810).
4. Hydrogen peroxide <=> Oxygen. 2 Hydrogen peroxide <=> Oxygen + 2 H2O (R00009, EC 1.11.1.6). Catalysed by catalase: HLB42_10090.
5. From the product of step 3: Glyoxylate + L-Glutamate <=> 2-Oxoglutarate + Glycine. Glycine + 2-Oxoglutarate <=> Glyoxylate + L-Glutamate (R00372, EC 2.6.1.44). Catalysed by alanine-glyoxylate transaminase / serine-glyoxylate transaminase / serine-pyruvate transaminase: HLB42_08210.
  Alternative to step 5: Glyoxylate => Glycine. L-Alanine + Glyoxylate <=> Pyruvate + Glycine (R00369, EC 2.6.1.44). Catalysed by alanine-glyoxylate transaminase / serine-glyoxylate transaminase / serine-pyruvate transaminase: HLB42_08210.
6. Glycine <=> L-Serine. 5,10-Methylenetetrahydrofolate + Glycine + H2O <=> Tetrahydrofolate + L-Serine (R00945, EC 2.1.2.1). Catalysed by glycine hydroxymethyltransferase: HLB42_07020.
7. L-Serine + Glyoxylate <=> Hydroxypyruvate + Glycine (R00588, EC 2.6.1.45). Catalysed by alanine-glyoxylate transaminase / serine-glyoxylate transaminase / serine-pyruvate transaminase: HLB42_08210.
8. Hydroxypyruvate <=> D-Glycerate. Reaction R01388 or R01392.
9. D-Glycerate <=> 3-Phospho-D-glycerate. Reaction R01514.
10. From the product of step 7: Glycine <=> Ammonia. Glycine + Tetrahydrofolate + NAD+ <=> 5,10-Methylenetetrahydrofolate + Ammonia + CO2 + NADH + H+ (R01221, EC 1.4.1.27). Catalysed by glycine cleavage system P protein (glycine dehydrogenase): gcvP (HLB42_15070); dihydrolipoyl dehydrogenase: lpdA (HLB42_03065), lpdA (HLB42_13635); glycine cleavage system T protein (aminomethyltransferase): gcvT (HLB42_15060); glycine cleavage system H protein: gcvH (HLB42_15065).

Reaction sequence 15 (genes listed for only part of it)
1. D-Glucose 1-phosphate <=> ADP-glucose. ATP + D-Glucose 1-phosphate <=> Diphosphate + ADP-glucose (R00948, EC 2.7.7.27). Catalysed by glucose-1-phosphate adenylyltransferase: glgC (HLB42_03955).
2. ADP-glucose <=> Amylose. ADP-glucose + Amylose <=> ADP + Amylose (R02421, EC 2.4.1.21). Catalysed by starch synthase: HLB42_07160.
3. Amylose <=> Starch. Reaction R02110.
4. Starch <=> Maltodextrin. Starch + n H2O <=> (n+1) Maltodextrin (R11261, EC 3.2.1.68). Catalysed by isoamylase: glgX (HLB42_05280).
5. Maltodextrin <=> 1-alpha-D-[(1->4)-alpha-D-Glucosyl](n-1)-alpha-D-glucopyranoside (R01824, EC 5.4.99.15). Catalysed by (1->4)-alpha-D-glucan 1-alpha-D-glucosylmutase: treY (HLB42_05270).
6. 1-alpha-D-[(1->4)-alpha-D-Glucosyl](n-1)-alpha-D-glucopyranoside <=> alpha,alpha-Trehalose. 1-alpha-D-[(1->4)-alpha-D-Glucosyl](n-1)-alpha-D-glucopyranoside + H2O <=> alpha,alpha-Trehalose + Maltodextrin (R11256, EC 3.2.1.141). Catalysed by maltooligosyltrehalose trehalohydrolase: treZ (HLB42_05275).

Reaction sequence 16 (genes listed for only part of it)
1. Ammonia <=> L-Glutamine. ATP + L-Glutamate + Ammonia <=> ADP + Orthophosphate + L-Glutamine (R00253, EC 6.3.1.2). Catalysed by glutamine synthetase: HLB42_04725, glnA (HLB42_04735).
2. L-Glutamine <=> Carbamoyl phosphate. 2 ATP + L-Glutamine + HCO3- + H2O <=> 2 ADP + Orthophosphate + L-Glutamate + Carbamoyl phosphate (R00575, EC 6.3.5.5). Catalysed by carbamoyl-phosphate synthase large subunit: carB (HLB42_13300); carbamoyl-phosphate synthase small subunit: carA (HLB42_03135).
3. Carbamoyl phosphate <=> L-Citrulline. Carbamoyl phosphate + L-Ornithine <=> Orthophosphate + L-Citrulline (R01398, EC 2.1.3.3). Catalysed by ornithine carbamoyltransferase: argF (HLB42_14215).
4. L-Citrulline <=> N-(L-Arginino)succinate. ATP + L-Citrulline + L-Aspartate <=> AMP + Diphosphate + N-(L-Arginino)succinate (R01954, EC 6.3.4.5). Catalysed by argininosuccinate synthase: HLB42_15795.
5. N-(L-Arginino)succinate <=> L-Arginine. N-(L-Arginino)succinate <=> Fumarate + L-Arginine (R01086, EC 4.3.2.1). Catalysed by argininosuccinate lyase: HLB42_06835, argH (HLB42_15785).
6. L-Arginine <=> CO2 + Ammonia. Reaction R13308.

Reaction sequence 17 (genes listed for only part of it)
1. L-Aspartate <=> 4-Phospho-L-aspartate. Reaction R00480 (HLB42_08355), as in step 1 of reaction sequence 6.
2. 4-Phospho-L-aspartate <=> L-Aspartate 4-semialdehyde. Reaction R02291 (HLB42_00315), as in step 2 of reaction sequence 6.
3. L-Aspartate 4-semialdehyde <=> (2S,4S)-4-Hydroxy-2,3,4,5-tetrahydrodipicolinate. L-Aspartate 4-semialdehyde + Pyruvate <=> (2S,4S)-4-Hydroxy-2,3,4,5-tetrahydrodipicolinate + H2O (R10147, EC 4.3.3.7). Catalysed by 4-hydroxy-tetrahydrodipicolinate synthase: HLB42_17550.
4. (2S,4S)-4-Hydroxy-2,3,4,5-tetrahydrodipicolinate <=> 2,3,4,5-Tetrahydrodipicolinate. Reaction R04198 or R04199.
5. 2,3,4,5-Tetrahydrodipicolinate <=> LL-2,6-Diaminoheptanedioate. Reaction R07613.
6. LL-2,6-Diaminoheptanedioate <=> meso-2,6-Diaminoheptanedioate. Reaction R02735.
7. meso-2,6-Diaminoheptanedioate <=> L-Lysine. meso-2,6-Diaminoheptanedioate <=> L-Lysine + CO2 (R00451, EC 4.1.1.20). Catalysed by diaminopimelate decarboxylase: lysA (HLB42_07280).

Reaction sequence 18 (genes listed for only part of it)
1. L-Valine <=> 3-Methyl-2-oxobutanoic acid. Reaction R01214 (HLB42_06420), as in step 5 of reaction sequence 1.
2. 3-Methyl-2-oxobutanoic acid <=> 2-Dehydropantoate. 5,10-Methylenetetrahydrofolate + 3-Methyl-2-oxobutanoic acid + H2O <=> Tetrahydrofolate + 2-Dehydropantoate (R01226, EC 2.1.2.11). Catalysed by 3-methyl-2-oxobutanoate hydroxymethyltransferase: panB (HLB42_02620).
3. 2-Dehydropantoate <=> (R)-Pantoate. (R)-Pantoate + NADP+ <=> 2-Dehydropantoate + NADPH + H+ (R02472, EC 1.1.1.169). Catalysed by 2-dehydropantoate 2-reductase: HLB42_16145, HLB42_19845.
4. New starting compound: L-Aspartate <=> beta-Alanine. Reaction R00489.
5. (R)-Pantoate + beta-Alanine <=> Pantothenate. ATP + (R)-Pantoate + beta-Alanine <=> AMP + Diphosphate + Pantothenate (R02473, EC 6.3.2.1). Catalysed by pantoate--beta-alanine ligase: HLB42_10210.

Reaction sequence 19 (genes listed for only part of it)
1. Lycopene <=> gamma-Carotene (R05341, EC 5.5.1.19). Catalysed by lycopene beta-cyclase: HLB42_07190; lycopene beta-cyclase: HLB42_14525.
2. gamma-Carotene <=> beta-Carotene (R03824, EC 5.5.1.19). Catalysed by lycopene beta-cyclase: HLB42_07190; lycopene beta-cyclase: HLB42_14525.
3. beta-Carotene <=> beta-Cryptoxanthin. Reaction R07558.
4. beta-Cryptoxanthin <=> Zeaxanthin. Reaction R07559.

Further reactions
  3-Oxo-OPC8-CoA <=> OPC6-CoA. OPC6-CoA + Acetyl-CoA <=> CoA + 3-Oxo-OPC8-CoA (R07891, EC 2.3.1.16). Catalysed by acetyl-CoA acyltransferase: HLB42_05170, HLB42_06905, HLB42_18980.
  3-Oxo-OPC6-CoA <=> OPC4-CoA. OPC4-CoA + Acetyl-CoA <=> CoA + 3-Oxo-OPC6-CoA (R07895, EC 2.3.1.16). Catalysed by acetyl-CoA acyltransferase: HLB42_05170, HLB42_06905, HLB42_18980.
  3-Oxo-OPC4-CoA <=> (+)-7-Isojasmonic acid CoA. (+)-7-Isojasmonic acid CoA + Acetyl-CoA <=> CoA + 3-Oxo-OPC4-CoA (R07899, EC 2.3.1.16). Catalysed by acetyl-CoA acyltransferase: HLB42_05170, HLB42_06905, HLB42_18980.
  Acetyl-CoA <=> Acetoacetyl-CoA. 2 Acetyl-CoA <=> CoA + Acetoacetyl-CoA (R00238, EC 2.3.1.16, 2.3.1.9). Catalysed by acetyl-CoA C-acetyltransferase: HLB42_01000, HLB42_07315; acetyl-CoA acyltransferase: HLB42_05170, HLB42_06905, HLB42_18980.
  trans-Anhydromevalonate 5-phosphate <=> Isopentenyl phosphate. trans-Anhydromevalonate 5-phosphate <=> Isopentenyl phosphate + CO2 (R12895, EC 4.1.1.126). Catalysed by flavin prenyltransferase: HLB42_06870.
  (1R,6R)-6-Hydroxy-2-succinylcyclohexa-2,4-diene-1-carboxylate <=> 2-Succinylbenzoate. 2-Succinylbenzoate + H2O <=> (1R,6R)-6-Hydroxy-2-succinylcyclohexa-2,4-diene-1-carboxylate (R04031, EC 4.2.1.113). Catalysed by o-succinylbenzoate synthase: menC (HLB42_02690), menC (HLB42_04980).
  1,4-Dihydroxy-2-naphthoyl-CoA <=> 1,4-Dihydroxy-2-naphthoate. 1,4-Dihydroxy-2-naphthoyl-CoA + H2O <=> 1,4-Dihydroxy-2-naphthoate + CoA (R07262, EC 3.1.2.28). Catalysed by 1,4-dihydroxy-2-naphthoyl-CoA hydrolase: HLB42_04555, HLB42_06065.
  Riboflavin <=> FMN. ATP + Riboflavin <=> ADP + FMN (R00549, EC 2.7.1.26). Catalysed by riboflavin kinase / FMN adenylyltransferase: ribF (HLB42_07265).
  FMN <=> FAD. ATP + FMN <=> Diphosphate + FAD (R00161, EC 2.7.7.2). Catalysed by riboflavin kinase / FMN adenylyltransferase: ribF.
  Demethylmenaquinol <=> Menaquinol. Demethylmenaquinol + S-Adenosyl-L-methionine <=> Menaquinol + S-Adenosyl-L-homocysteine (R09736, EC 2.1.1.163). Catalysed by demethylmenaquinone methyltransferase / 2-methoxy-6-polyprenyl-1,4-benzoquinol methylase: ubiE (HLB42_16730).
  4-Hydroxybenzoate + all-trans-Polyprenyl diphosphate <=> 4-Hydroxy-3-polyprenylbenzoate. all-trans-Polyprenyl diphosphate + 4-Hydroxybenzoate <=> 4-Hydroxy-3-polyprenylbenzoate + Diphosphate (R05000, EC 2.5.1.39). Catalysed by 4-hydroxybenzoate polyprenyltransferase: HLB42_00130.
  4-Hydroxy-3-polyprenylbenzoate <=> 2-Polyprenylphenol. 2-Polyprenylphenol + CO2 <=> 4-Hydroxy-3-polyprenylbenzoate (R04985, EC 4.1.1.98). Catalysed by 4-hydroxy-3-polyprenylbenzoate decarboxylase: HLB42_03175; flavin prenyltransferase: HLB42_06870.
  2-Methoxy-6-all-trans-polyprenyl-1,4-benzoquinol <=> 5-Methoxy-2-methyl-3-(all-trans-polyprenyl)benzene-1,4-diol. S-Adenosyl-L-methionine + 2-Methoxy-6-all-trans-polyprenyl-1,4-benzoquinol <=> S-Adenosyl-L-homocysteine + 5-Methoxy-2-methyl-3-(all-trans-polyprenyl)benzene-1,4-diol (R09737, EC 2.1.1.201). Catalysed by demethylmenaquinone methyltransferase / 2-methoxy-6-polyprenyl-1,4-benzoquinol methylase: ubiE.
  D-Fructose 6-phosphate <=> D-Mannose 6-phosphate. D-Mannose 6-phosphate <=> D-Fructose 6-phosphate (R00772, EC 5.3.1.8). Catalysed by mannose-6-phosphate isomerase: HLB42_13640.
  D-Mannose 1-phosphate <=> GDP-mannose. GTP + D-Mannose 1-phosphate <=> Diphosphate + GDP-mannose (R00885, EC 2.7.7.13). Catalysed by mannose-1-phosphate guanylyltransferase: HLB42_13230.
  Anthraniloyl-CoA <=> 2-Methylquinolin-4-ol. Anthraniloyl-CoA + 2 Malonyl-CoA <=> 2-Methylquinolin-4-ol + 3 CO2 + 3 CoA (R12049, EC 2.3.1.-). Catalysed by acyl carrier protein: acpP (HLB42_14100).
  Indoleglycerol phosphate <=> Indole. Indoleglycerol phosphate <=> Indole + D-Glyceraldehyde 3-phosphate (R02340, EC 4.2.1.20). Catalysed by tryptophan synthase alpha chain: HLB42_11465; tryptophan synthase beta chain: trpB.
  L-Methionine <=> S-Adenosyl-L-methionine. Orthophosphate + Diphosphate + S-Adenosyl-L-methionine <=> ATP + L-Methionine + H2O (R00177, EC 2.5.1.6). Catalysed by S-adenosylmethionine synthetase: HLB42_14455.
  delta-Carotene <=> alpha-Carotene (R06962, EC 5.5.1.19). Catalysed by lycopene beta-cyclase: HLB42_07190.
  Chorismate <=> Prephenate (R01715, EC 5.4.99.5). Catalysed by 3-deoxy-7-phosphoheptulonate synthase / chorismate mutase: HLB42_07225.
  Prephenate <=> Phenylpyruvate. Prephenate <=> Phenylpyruvate + H2O + CO2 (R01373, EC 4.2.1.51). Catalysed by prephenate dehydratase: HLB42_08585.
  Phenylpyruvate <=> L-Phenylalanine. L-Phenylalanine + 2-Oxoglutarate <=> Phenylpyruvate + L-Glutamate (R00694, EC 2.6.1.1, 2.6.1.9). Catalysed by aspartate aminotransferase: HLB42_04305; histidinol-phosphate aminotransferase: HLB42_04940, HLB42_17930.
  Siroheme <=> 12,18-Didecarboxysiroheme. Siroheme <=> 12,18-Didecarboxysiroheme + 2 CO2 (R12000, EC 4.1.1.111). Catalysed by siroheme decarboxylase: HLB42_06045.
  L-Ornithine <=> D-Ornithine (R00672, EC 5.1.1.12). Catalysed by ornithine racemase: HLB42_09150.
  L-Arogenate <=> L-Phenylalanine. L-Arogenate <=> L-Phenylalanine + H2O + CO2 (R00691, EC 4.2.1.51). Catalysed by prephenate dehydratase: HLB42_08585.
  O-Acetyl-L-serine + Hydrogen sulfide <=> L-Cysteine. O-Acetyl-L-serine + Hydrogen sulfide <=> L-Cysteine + Acetate (R00897, EC 2.5.1.47). Catalysed by cysteine synthase: cysK (HLB42_16535).
  trans,trans-Farnesyl diphosphate <=> all-trans-Octaprenyl diphosphate. trans,trans-Farnesyl diphosphate + 5 Isopentenyl diphosphate <=> all-trans-Octaprenyl diphosphate + 5 Diphosphate (R09248, EC 2.5.1.90). Catalysed by octaprenyl-diphosphate synthase: HLB42_10685.
  Acyl-carrier protein + Malonyl-CoA <=> Malonyl-[acyl-carrier protein]. Malonyl-CoA + Acyl-carrier protein <=> CoA + Malonyl-[acyl-carrier protein] (R01626, EC 2.3.1.39). Catalysed by [acyl-carrier-protein] S-malonyltransferase: fabD (HLB42_14080).
  Acetyl-CoA <=> Malonyl-CoA. ATP + Acetyl-CoA + HCO3- <=> ADP + Orthophosphate + Malonyl-CoA (R00742, EC 6.4.1.2). Catalysed by acetyl-CoA carboxylase, biotin carboxylase subunit: accC (HLB42_13615); acetyl-CoA carboxylase carboxyl transferase subunit alpha: HLB42_11165; acetyl-CoA carboxylase carboxyl transferase subunit beta: HLB42_11170; acetyl-CoA carboxylase biotin carboxyl carrier protein: accB (HLB42_13620).
  Acetaldehyde <=> Acetate. Acetaldehyde + NAD+ + H2O <=> Acetate + NADH + H+ (R00710, EC 1.2.1.3). Catalysed by aldehyde dehydrogenase (NAD+): HLB42_04255.
  Acetate <=> Acetyl-CoA. ATP + Acetate + CoA <=> AMP + Diphosphate + Acetyl-CoA (R00235, EC 6.2.1.1). Catalysed by acetyl-CoA synthetase: acs (HLB42_01035).
  Propanoyl-CoA + Acetyl-CoA <=> 2-Methylacetoacetyl-CoA. Propanoyl-CoA + Acetyl-CoA <=> CoA + 2-Methylacetoacetyl-CoA (R00927, EC 2.3.1.16). Catalysed by acetyl-CoA acyltransferase: HLB42_05170, HLB42_06905, HLB42_18980.
  cis-beta-D-Glucosyl-2-hydroxycinnamate <=> cis-2-Hydroxycinnamate. cis-beta-D-Glucosyl-2-hydroxycinnamate + H2O <=> cis-2-Hydroxycinnamate + D-Glucose (R04998, EC 3.2.1.21). Catalysed by beta-glucosidase: HLB42_08350; beta-glucosidase: HLB42_08340.

The pathway described above: Biosynthesis of secondary metabolites - Deinococcus sp. D7000
KEGG pathway deid01110
Class: Pathway map
